Methylobacterium_sp__Leaf85_SEED_model (roschlec/phdproject): Pentose phosphate pathway
Organism: Methylobacterium sp. Leaf85
18 reactions and 20 genes.
The model file names no subsystems; reactions are grouped by the subsystem or pathway that their identifiers have in BiGG, VMH, KEGG or MetaCyc, so a group may be only a fragment of its pathway.

1. ATP:D-ribose 5-phosphotransferase, EC 2.7.1.15
   ATP + D-Ribose <-> ADP + H+ + ribose-5-phosphate  (cytosol_0)
   Genes: fig|1736241.4.peg.1076

2. D ribose 5 phosphate aldose ketose isomerase, EC 5.3.1.6
   ribose-5-phosphate <-> D-Ribulose5-phosphate  (cytosol_0)
   Genes: fig|1736241.4.peg.211

3. D-Ribulose-5-phosphate 3-epimerase, EC 5.1.3.1
   D-Ribulose5-phosphate <-> D-Xylulose5-phosphate  (cytosol_0)
   Genes: fig|1736241.4.peg.3470 or fig|1736241.4.peg.2050

4. Sedoheptulose 7 phosphate D glyceraldehyde 3 phosphate glycolaldehyde transferase, EC 2.2.1.1
   Glyceraldehyde3-phosphate + Sedoheptulose7-phosphate <-> ribose-5-phosphate + D-Xylulose5-phosphate  (cytosol_0)
   Genes: fig|1736241.4.peg.1226

5. ATP D ribose 5 phosphate diphosphotransferase, EC 2.7.6.1
   ATP + ribose-5-phosphate <-> AMP + H+ + PRPP  (cytosol_0)
   Genes: fig|1736241.4.peg.4278

6. D-Ribose 1,5-phosphomutase, EC 5.4.2.2, 5.4.2.7
   Ribose 1-phosphate <-> ribose-5-phosphate  (cytosol_0)
   Genes: fig|1736241.4.peg.1979

7. ATP R glycerate 2 phosphotransferase, EC 2.7.1.-, 2.7.1.165, 2.7.1.31
   ATP + Glycerate <-> ADP + H+ + 2-Phospho-D-glycerate  (cytosol_0)
   Genes: fig|1736241.4.peg.1822

8. 2-Deoxy-D-ribose 1-phosphate 1,5-phosphomutase, EC 5.4.2.7
   deoxyribose-1-phosphate <-> deoxyribose-5-phosphate  (cytosol_0)
   Genes: fig|1736241.4.peg.1979

9. 2 deoxy D ribose 5 phosphate acetaldehyde lyase D glyceraldehyde 3 phosphate forming, EC 4.1.2.4
   deoxyribose-5-phosphate <-> Acetaldehyde + Glyceraldehyde3-phosphate  (cytosol_0)
   Genes: fig|1736241.4.peg.4857

10. 2 dehydro 3 deoxy D gluconate 6 phosphate D glyceraldehyde 3 phosphate lyase, EC 4.1.2.-, 4.1.2.14
   2-Keto-3-deoxy-6-phosphogluconate <-> Pyruvate + Glyceraldehyde3-phosphate  (cytosol_0)
   Genes: fig|1736241.4.peg.3767 and fig|1736241.4.peg.3767

11. sedoheptulose 7 phosphate D glyceraldehyde 3 phosphate glyceronetransferase, EC 2.2.1.2
   Glyceraldehyde3-phosphate + Sedoheptulose7-phosphate <-> D-fructose-6-phosphate + D-Erythrose4-phosphate  (cytosol_0)
   Genes: fig|1736241.4.peg.1227

12. Deoxyribokinase, EC 2.7.1.15
   ADP + H+ + deoxyribose-5-phosphate <-> ATP + Thyminose  (cytosol_0)
   Genes: fig|1736241.4.peg.1076

13. beta-D-Glucose-6-phosphate:NADP+ 1-oxoreductase, EC 1.1.1.49
   NADP + beta-D-Glucose 6-phosphate <-> NADPH + H+ + 6-phospho-D-glucono-1-5-lactone  (cytosol_0)
   Genes: fig|1736241.4.peg.4358 or fig|1736241.4.peg.86

14. 6-Phospho-D-glucono-1,5-lactone lactonohydrolase, EC 3.1.1.31
   H2O + 6-phospho-D-glucono-1-5-lactone -> H+ + 6-Phospho-D-gluconate  (cytosol_0)
   Genes: fig|1736241.4.peg.1229

15. 6 Phospho D gluconate hydro lyase2 dehydro 3 deoxy 6 phospho D gluconate forming, EC 4.2.1.12
   6-Phospho-D-gluconate -> H2O + 2-Keto-3-deoxy-6-phosphogluconate  (cytosol_0)
   Genes: fig|1736241.4.peg.3766

16. 6-Phospho-D-gluconate:NADP+ 2-oxidoreductase (decarboxylating), EC 1.1.1.351, 1.1.1.44
   NADP + 6-Phospho-D-gluconate -> NADPH + CO2 + D-Ribulose5-phosphate  (cytosol_0)
   Genes: fig|1736241.4.peg.1228

17. ATP:D-Gluconate 6-phosphotransferase, EC 2.7.1.12
   ATP + GLCN <-> ADP + H+ + 6-Phospho-D-gluconate  (cytosol_0)
   Genes: fig|1736241.4.peg.1186 or fig|1736241.4.peg.1186

18. D-Glucono-1,5-lactone lactonohydrolase, EC 3.1.1.17
   H2O + Gluconolactone -> H+ + GLCN  (cytosol_0)
   Genes: fig|1736241.4.peg.543 or fig|1736241.4.peg.545 or fig|1736241.4.peg.544

Genes: fig|1736241.4.peg.3767, fig|1736241.4.peg.211, fig|1736241.4.peg.1076, fig|1736241.4.peg.3766, fig|1736241.4.peg.3470, fig|1736241.4.peg.2050, fig|1736241.4.peg.1822, fig|1736241.4.peg.1229, fig|1736241.4.peg.1227, fig|1736241.4.peg.1979, fig|1736241.4.peg.4857, fig|1736241.4.peg.4278, fig|1736241.4.peg.1228, fig|1736241.4.peg.1226, fig|1736241.4.peg.1186, fig|1736241.4.peg.4358, fig|1736241.4.peg.86, fig|1736241.4.peg.543, fig|1736241.4.peg.545, fig|1736241.4.peg.544